filtered-Reactions.tbl (DriesClose/Validation-PaRMMoSaHN): adenine salvage
Organism: an organism or community that the file does not name
9 reactions and 4 genes.

1. AMP:diphosphate phospho-D-ribosyltransferase (rxn00139_c0), EC 2.4.2.7
   PRPP + Adenine => PPi + H+ + AMP  (cytosol)
   Genes: MAHDIM_00525 or MAHDIM_03675 or MAHDIM_08255

2. IMP:diphosphate phospho-D-ribosyltransferase (rxn00836_c0), EC 2.4.2.8
   PRPP + HYXN => PPi + H+ + IMP  (cytosol)
   Genes: MAHDIM_00525 or MAHDIM_08255

3. GMP:diphosphate 5-phospho-alpha-D-ribosyltransferase (rxn00915_c0), EC 2.4.2.7
   PRPP + Guanine => PPi + H+ + GMP  (cytosol)
   Genes: MAHDIM_00525 or MAHDIM_03675 or MAHDIM_06525 or MAHDIM_08255

4. XMP:pyrophosphate phosphoribosyltransferase (rxn01544_c0), EC 2.4.2.22
   PRPP + XAN => PPi + H+ + XMP  (cytosol)
   Genes: MAHDIM_00525 or MAHDIM_06525 or MAHDIM_08255

5. 1-(5'-Phosphoribosyl)-5-amino-4-imidazolecarboxamide:pyrophosphate phosphoribosyltransferase (rxn03039_c0), EC 2.4.2.7
   PRPP + 5-Amino-4-imidazolecarboxyamide => PPi + H+ + AICAR  (cytosol)
   Genes: MAHDIM_03675

6. adenine phosphoribosyltransferase (rxn12778_c0), EC 2.4.2.7
   PPi + H+ + AICAR <=> PRPP + C04051  (cytosol)
   Genes: MAHDIM_03675

7. 6-thioinosine 5'-monophosphate:diphosphate phospho-D-ribosyltransferase (rxn11765_c0), EC 2.4.2.8
   PRPP + Mercaptopurine <=> PPi + 6-Thioinosine 5'-monophosphate  (cytosol)
   Genes: MAHDIM_00525 or MAHDIM_08255

8. 6-methylthiopurine 5'-monophosphate ribonucleotide:diphosphate phospho-D-ribosyltransferase (rxn11766_c0), EC 2.4.2.8
   PRPP + 6-Methylmercaptopurine => PPi + 6-Methylthioinosine-5'-monophosphate  (cytosol)
   Genes: MAHDIM_00525 or MAHDIM_08255

9. 6-thioguanosine monophosphate:diphosphate phospho-D-ribosyltransferase (rxn11773_c0), EC 2.4.2.8
   PRPP + Thioguanine <=> PPi + 6-Thioguanosine monophosphate  (cytosol)
   Genes: MAHDIM_00525 or MAHDIM_08255